One subsystem of AGORA2 Escherichia coli KD2, a genome-scale metabolic model of Escherichia coli KD2, version 2.01: 21 reactions and 16 genes.

- adenosyl-cobyric acid + 1-Aminopropan-2-ol ⇌ Adenosyl cobinamide + Water in the cytosol. adenosylcobinamide amidohydrolase (EC 3.5.1.90), encoded by WP_001307158.1.
- Adenosyl cobinamide + ATP → Adenosyl cobinamide phosphate + ADP + proton in the cytosol. Adenosyl cobinamide kinase (EC 2.7.1.156), encoded by ECKD2_RS23215 or (ECKD2_RS10370 or WP_000951846.1).
- Adenosyl cobinamide phosphate + GTP + proton → Adenosine-GDP-cobinamide + Diphosphate in the cytosol. Adenosyl cobinamide phosphate guanyltransferase (EC 2.7.1.156), encoded by 752784.3.29_35.peg.
- Adenosine-GDP-cobinamide + N1-(alpha-D-ribosyl)-5,6-dimethylbenzimidazole → Adenosylcobalamin + GMP + proton in the cytosol. Adenosylcobalamin 5-phosphate synthase (EC 3.1.3.73), encoded by 752784.3.30_37.peg.
- ATP + Cob(I)alamin + proton ⇌ Adenosylcobalamin + triphosphate(5-) in the cytosol. cob(I)alamin adenosyltransferase (EC 2.5.1.17), no gene assigned.
- ATP + Cobinamide + proton ⇌ Adenosyl cobinamide + triphosphate(5-) in the cytosol. Cobinamide adenyltransferase (EC 2.5.1.17), encoded by ECKD2_RS16290 or ECKD2_RS13415.
- Adenosyl cobinamide + GTP → Adenosyl cobinamide phosphate + GDP + proton in the cytosol. Adenosyl cobinamide kinase (GTP) (EC 2.7.1.156), encoded by ECKD2_RS23215 or (WP_000951846.1 or ECKD2_RS10370).
- adenosyl-cobyric acid + 1-Aminopropan-2-ol + ATP → Adenosyl cobinamide + ADP + proton + hydrogenphosphate in the cytosol. adenosylcobinamide-phosphate synthase (EC 6.3.1.10), encoded by 752784.3.1844.peg.
- adenosyl-cobyric acid + D-1-Aminopropan-2-ol O-phosphate + ATP → Adenosyl cobinamide phosphate + ADP + proton + hydrogenphosphate in the cytosol. adenosylcobinamide-phosphate synthase (EC 6.3.1.10), encoded by 752784.3.1844.peg.
- S-Adenosyl-L-methionine + cobalt-precorrin 4 → S-Adenosyl-L-homocysteine + cobalt-precorrin 5 + proton in the cytosol. precorrin-4 C11-methyltransferase (EC 2.1.1.133), no gene assigned.
- S-Adenosyl-L-methionine + Precorrin 1 ⇌ S-Adenosyl-L-homocysteine + dihydrosirohydrochlorin in the cytosol. S adenosyl L methionine precorrin 1 C methyltransferase, encoded by ECKD2_RS12085.
- S-Adenosyl-L-methionine + Uroporphyrinogen III ⇌ S-Adenosyl-L-homocysteine + proton + Precorrin 1 in the cytosol. S adenosyl L methionine uroporphyrinogen III C methyltransferase, encoded by ECKD2_RS12085.
- dihydrosirohydrochlorin + Nicotinamide adenine dinucleotide → proton + Nicotinamide adenine dinucleotide - reduced + sirohydrochlorin in the cytosol. sirohydrochlorin dehydrogenase (NAD) (EC 1.3.1.76, 2.1.1.107), encoded by 752784.3.2261_1.peg or 752784.3.2261_1.peg.
- Fe2+ + sirohydrochlorin → 3 proton + Siroheme in the cytosol. sirohydrochlorin ferrochelatase (EC 2.1.1.107, 1.3.1.76, 4.99.1.4), encoded by ECKD2_RS12085.
- S-Adenosyl-L-methionine + cobalt-precorrin 5 + Water → Acetaldehyde + S-Adenosyl-L-homocysteine + cobalt-precorrin 6 + proton in the cytosol. precorrin-5 C1-methyltransferase (EC 2.1.1.-), no gene assigned.
- 2 S-Adenosyl-L-methionine + Coproporphyrinogen III → 2 Carbon dioxide + 2 5-Deoxyadenosine + 2 L-methionine + Protoporphyrinogen IX in the cytosol. Oxygen Independent coproporphyrinogen-III oxidase (EC 1.3.99.22), encoded by ECKD2_RS00420.
- 3 Fumarate + Protoporphyrinogen IX → Protoporphyrin + 3 Succinate in the cytosol. protoporphyrinogen oxidase (anaerobic) (EC 1.3.3.4), encoded by ECKD2_RS11705.
- 2 Cob(II)yrinate a,c diamide + Nicotinamide adenine dinucleotide - reduced → 2 Cob(I)yrinate a,c diamide + proton + Nicotinamide adenine dinucleotide in the cytosol. cob(II)yrinic acid a,c-diamide reductase (EC 1.16.8.1), no gene assigned.
- ATP + Cob(I)yrinate a,c diamide + proton → Adenosyl cobyrinate diamide + triphosphate(5-) in the cytosol. cob(I)yrinic acid a,c-diamide adenosyltransferase (EC 2.5.1.17), encoded by 752784.3.1417_31.peg or 752784.3.2005_29.peg.
- ATP + L-threonine → ADP + proton + L-Threonine O-3-phosphate in the cytosol. L threonine kinase (EC 2.7.1.177), no gene assigned.
- N1-(5-Phospho-alpha-D-ribosyl)-5,6-dimethylbenzimidazole + Water → hydrogenphosphate + N1-(alpha-D-ribosyl)-5,6-dimethylbenzimidazole in the cytosol. alpha-ribazole 5-phosphate phosphatase (EC 3.1.3.-), encoded by ECKD2_RS19045.

Subsystem: Vitamin B12 metabolism